A KEGG organism pathway
Organism: Chryseobacterium sp. T16E-39 (Prokaryotes > Bacteria > Bacteroidota > Chryseobacterium)
The steps and any description are KEGG's general ones. This genome's genes are matched to them by orthology.

Genes:
* CEY12_16845: phosphopyruvate hydratase [K01689; EC 4.2.1.11]
* CEY12_20850: polyribonucleotide nucleotidyltransferase [K00962; EC 2.7.7.8]
* CEY12_00195: DEAD/DEAH box helicase [K11927; EC 5.6.2.7]
* CEY12_19845: DEAD/DEAH box helicase [K11927; EC 5.6.2.7]
* CEY12_20320: DEAD/DEAH box helicase [K11927; EC 5.6.2.7]
* CEY12_20495: DEAD/DEAH box helicase [K11927; EC 5.6.2.7]
* CEY12_03120: RNA helicase [K11927; EC 5.6.2.7]
* rnr (CEY12_14500): ribonuclease R [K12573; EC 3.1.13.1]
* CEY12_19805: DEAD/DEAH box helicase [K05592; EC 5.6.2.7]
* CEY12_10575: recombinase RecQ [K03654; EC 5.6.2.4]
* recQ (CEY12_05400): DNA helicase RecQ [K03654; EC 5.6.2.4]
* CEY12_15825: transcription termination factor Rho [K03628]
* rny (CEY12_22010): ribonuclease Y [K18682; EC 3.1.-.-]
* pfkA (CEY12_10955): 6-phosphofructokinase [K00850; EC 2.7.1.11]
* CEY12_09305: molecular chaperone DnaK [K04043]
* groL (CEY12_11225): chaperonin GroEL [K04077; EC 5.6.1.7]
* ppk1 (CEY12_01660): polyphosphate kinase 1 [K00937; EC 2.7.4.1]
* ppk1 (CEY12_09320): polyphosphate kinase 1 [K00937; EC 2.7.4.1]
* CEY12_08915: tRNA nucleotidyltransferase [K00970; EC 2.7.7.19]

This pathway is RNA degradation - Chryseobacterium sp. T16E-39.
KEGG pathway chry03018
Class: Genetic Information Processing > Folding, sorting and degradation
